Histidine metabolism in Homo sapiens
Subsystem of Recon3_3 (opencobra/COBRA.papers), a genome-scale metabolic model of Homo sapiens. It holds 19 reactions and 26 genes.
The model file names no subsystems; reactions are grouped by the subsystem or pathway that their identifiers have in BiGG, VMH, KEGG or MetaCyc, so a group may be only a fragment of its pathway.

reaction | equation | compartment | EC | gene rule | PMID
Histidine Decarboxylase | H+ + L-Histidine => CO2 + Histamine | cytosol | 4.1.1.28 | DDC or HDC | 14466899
Histaminase | H2O + Oxygen + Histamine => Hydrogen Peroxide + Ammonium + Imidazole-4-Acetaldehyde | cytosol | 1.4.3.6 | AOC1 or AOC2 or AOC2 | 10344773, 15035803, 8920635, 9653080
Imidazole Acetaldeyde Dehydrogenase | H2O + NAD+ + Imidazole-4-Acetaldehyde => 2 H+ + NADH + Imidazol-4-Ylacetate | cytosol | 1.2.1.3 | ALDH1A1 or ALDH1A2 or ALDH3A2 or ALDH1A2 or ALDH9A1 or ALDH7A1 or ALDH1A2 | 2071588
S-Adenosyl-L-Methionine:Histamine N-Tele-Methyltransferase | S-Adenosyl-L-Methionine + Histamine => H+ + S-Adenosyl-L-Homocysteine + N(Tele)-Methylhistaminium | cytosol | 2.1.1.8 | HNMT | 7943261
Formation of Methyl-Histidine | S-Adenosyl-L-Methionine + L-Histidine <=> H+ + S-Adenosyl-L-Homocysteine + 3-Methylhistidine | cytosol | 2.1.1.- | - | 21962087
N-Methylhistamine:Oxygen Oxidoreductase (Deaminating) | H2O + Oxygen + N(Tele)-Methylhistaminium => Hydrogen Peroxide + Ammonium + 1-Methylimidazole-4-Acetaldehyde | cytosol | 1.4.3.4 | AOC1 or AOC2 or AOC3 or AOC2 | 12072962, 15035803, 8920635, 9653080
3-Methylimidazole Acetaldehyde:NAD+ Oxidoreductase | H2O + NAD+ + 1-Methylimidazole-4-Acetaldehyde => 2 H+ + NADH + 3-Methylimidazoleacetic Acid | cytosol | 1.2.1.5 | ALDH3A1 or ALDH3B1 or MAOB or ALDH3B2 or ALDH1A3 | 10344773
Imidazole Acetaldeyde Dehydrogenase, Mitochondrial | H2O + NAD+ + Imidazole-4-Acetaldehyde => 2 H+ + NADH + Imidazol-4-Ylacetate | mitochondrion | 1.2.1.3 | ALDH1B1 or ALDH4A1 or ALDH2 or ALDH4A1 | 2071588
Peptide Alpha-N-Acetyltransferase | Acetyl Coenzyme A + Carnosine <=> H+ + CoA + Acetylcarnosine | cytosol | 2.3.1.88 | - | 1127438, 11390029, 9916263
Formation of Homocarnosine | ATP + 4-Aminobutanoate + L-Histidine <=> H+ + AMP + Diphosphate + Homocarnosine | cytosol | 6.3.2.11 | - | 21962087
Phosphoribosylpyrophosphate Synthetase | ATP + Alpha-D-Ribose 5-Phosphate <=> H+ + AMP + 5-Phospho-Alpha-D-Ribose 1-Diphosphate | cytosol | 2.7.6.1 | PRPS1L1 or PRPS1 or PRPS1L1 or PRPS2 | -
Histidase | L-Histidine => Ammonium + Urocanate | cytosol | 4.3.1.3 | HAL | 8530107
RE3631 | Reduced Glutathione + Urocanate <=> S-[2-Carboxy-1-(1H-Imidazol-4-Yl)Ethyl]Glutathione | cytosol | 3.1.2.2 | - | 11669511
Urocanase | H2O + Urocanate => 4-Imidazolone-5-Propanoate | cytosol | 4.2.1.49 | UROC1 | -
Imidazolonepropionase | H2O + 4-Imidazolone-5-Propanoate => H+ + N-Formimidoyl-L-Glutamate | cytosol | 3.5.2, 3.5.2.7 | AMDHD1 | -
Glutamate Formimidoyltransferase | H+ + 5,6,7,8-Tetrahydrofolate + N-Formimidoyl-L-Glutamate => L-Glutamate + 5-Formiminotetrahydrofolate | cytosol | 2.1.2.5 | FTCD or FTCD | 12815595
RE3629 | Acetyl Coenzyme A + S-[2-Carboxy-1-(1 H-Imidazol-4-Yl)Ethyl]-L-Cysteine => H+ + CoA + N-Acetyl-S-[2-Carboxy-1-(1 H-Imidazol-4-Yl)Ethyl]-L-Cysteine | cytosol | 3.1.2.2 | - | 11669511, 8898873
RE3630C | H2O + N-Acetyl-S-[2-Carboxy-1-(1 H-Imidazol-4-Yl)Ethyl]-L-Cysteine <=> Acetate + S-[2-Carboxy-1-(1 H-Imidazol-4-Yl)Ethyl]-L-Cysteine | cytosol | 3.1.2.2 | - | 11669511, 8898873
RE3633 | H2O + S-[2-Carboxy-1-(1 H-Imidazol-4-Yl)Ethyl]-L-Cysteine <=> Ammonium + S-[2-Carboxy-1-(1H-Imidazol-4-Yl)Ethyl]-3-Thiolactate | cytosol | 1.3.3.6 | - | 11669511

Genes: FTCD, DDC, HDC, AOC1, AOC2, ALDH1B1, ALDH4A1, ALDH2, ALDH3A1, ALDH3B1, MAOB, ALDH3B2, ALDH1A3, AOC3, HNMT, PRPS1L1, PRPS1, PRPS2, HAL, ALDH1A1, ALDH1A2, ALDH3A2, ALDH9A1, ALDH7A1, AMDHD1, UROC1